Pyrimidine metabolism - Saccharolobus solfataricus SARC-C
KEGG pathway ssof00240
Organism: Saccharolobus solfataricus SARC-C (Prokaryotes > Archaea > Thermoproteota > Saccharolobus)
Projected from a reference pathway through KEGG orthologs, so not all of it need apply to this organism.
Class: Metabolism > Nucleotide metabolism

De novo pyrimidine biosynthesis, glutamine (+ PRPP) => UMP (module M00051, complete in this genome):
(1) L-Glutamine => Carbamoyl phosphate. 2 ATP + L-Glutamine + HCO3- + H2O <=> 2 ADP + Orthophosphate + L-Glutamate + Carbamoyl phosphate (R00575, EC 6.3.5.5). Catalysed by carbamoyl-phosphate synthase large subunit: carB (SULC_1730); carbamoyl-phosphate synthase small subunit: SULC_1729.
(2) Carbamoyl phosphate => N-Carbamoyl-L-aspartate. Carbamoyl phosphate + L-Aspartate <=> Orthophosphate + N-Carbamoyl-L-aspartate (R01397, EC 2.1.3.2). Catalysed by aspartate carbamoyltransferase catalytic subunit: pyrB (SULC_1705); aspartate carbamoyltransferase regulatory subunit: SULC_1704.
(3) N-Carbamoyl-L-aspartate <=> (S)-Dihydroorotate. (S)-Dihydroorotate + H2O <=> N-Carbamoyl-L-aspartate (R01993, EC 3.5.2.3). Catalysed by dihydroorotase: SULC_1702.
(4) (S)-Dihydroorotate <=> Orotate. (S)-Dihydroorotate + Fumarate <=> Orotate + Succinate (R01867, EC 1.3.98.1). Catalysed by dihydroorotate dehydrogenase (fumarate): SULC_1701.
(5) Orotate + 5-Phospho-alpha-D-ribose 1-diphosphate <=> Orotidine 5'-phosphate. Orotidine 5'-phosphate + Diphosphate <=> Orotate + 5-Phospho-alpha-D-ribose 1-diphosphate (R01870, EC 2.4.2.10). Catalysed by orotate phosphoribosyltransferase: SULC_1706.
(6) Orotidine 5'-phosphate => UMP. Orotidine 5'-phosphate <=> UMP + CO2 (R00965, EC 4.1.1.23). Catalysed by orotidine-5'-phosphate decarboxylase: SULC_1707.

Pyrimidine ribonucleotide biosynthesis, UMP => UDP/UTP,CDP/CTP (module M00052, complete in this genome):
(1) UMP <=> UDP. ATP + UMP <=> ADP + UDP (R00158, EC 2.7.4.22). Catalysed by uridylate kinase: SULC_1986.
(2) UDP <=> UTP. ATP + UDP <=> ADP + UTP (R00156, EC 2.7.4.6). Catalysed by nucleoside-diphosphate kinase: SULC_1246.
(3) UTP => CTP. ATP + UTP + Ammonia <=> ADP + Orthophosphate + CTP (R00571, EC 6.3.4.2). Catalysed by CTP synthase: SULC_1218. Alternatively: ATP + UTP + L-Glutamine + H2O <=> ADP + Orthophosphate + CTP + L-Glutamate (R00573, EC 6.3.4.2). Catalysed by CTP synthase: SULC_1218.
(4) CTP <=> CDP. ATP + CDP <=> ADP + CTP (R00570, EC 2.7.4.6). Catalysed by nucleoside-diphosphate kinase: SULC_1246.

Deoxyribonucleotide biosynthesis, ADP/GDP/CDP/UDP => dATP/dGTP/dCTP/dUTP (module M00053, complete in this genome):
(1) ADP => dADP. dADP + Thioredoxin disulfide + H2O <=> Thioredoxin + ADP (R02017, EC 1.17.4.1). Catalysed by ribonucleoside-diphosphate reductase alpha chain: SULC_1940; ribonucleoside-diphosphate reductase beta chain: SULC_0301.
(2) dADP => dATP. ATP + dADP <=> ADP + dATP (R01137, EC 2.7.4.6). Catalysed by nucleoside-diphosphate kinase: SULC_1246.
(3) New starting compound: GDP => dGDP. dGDP + Thioredoxin disulfide + H2O <=> GDP + Thioredoxin (R02019, EC 1.17.4.1). Catalysed by ribonucleoside-diphosphate reductase alpha chain: SULC_1940; ribonucleoside-diphosphate reductase beta chain: SULC_0301.
(4) dGDP => dGTP. ATP + dGDP <=> ADP + dGTP (R01857, EC 2.7.4.6). Catalysed by nucleoside-diphosphate kinase: SULC_1246.
(5) New starting compound: CDP => dCDP. dCDP + Thioredoxin disulfide + H2O <=> Thioredoxin + CDP (R02024, EC 1.17.4.1). Catalysed by ribonucleoside-diphosphate reductase alpha chain: SULC_1940; ribonucleoside-diphosphate reductase beta chain: SULC_0301.
(6) dCDP <=> dCTP. ATP + dCDP <=> ADP + dCTP (R02326, EC 2.7.4.6). Catalysed by nucleoside-diphosphate kinase: SULC_1246.
(7) New starting compound: UDP => dUDP. dUDP + Thioredoxin disulfide + H2O <=> Thioredoxin + UDP (R02018, EC 1.17.4.1). Catalysed by ribonucleoside-diphosphate reductase alpha chain: SULC_1940; ribonucleoside-diphosphate reductase beta chain: SULC_0301.
(8) dUDP <=> dUTP. ATP + dUDP <=> ADP + dUTP (R02331, EC 2.7.4.6). Catalysed by nucleoside-diphosphate kinase: SULC_1246.

Pyrimidine deoxyribonucleotide biosynthesis, UDP => dTTP (module M00938, partly present):
(1) UDP => dUDP. Reaction R02018 (SULC_1940, SULC_0301), as in step 7 of module M00053.
(2) dUDP <=> dUTP. Reaction R02331 (SULC_1246), as in step 8 of module M00053.
(3) dUTP => dUMP. Reaction R02100. No gene is listed for this step.
(4) dUMP => dTMP. 5,10-Methylenetetrahydrofolate + dUMP + NADPH + H+ <=> Tetrahydrofolate + dTMP + NADP+ (R06613, EC 2.1.1.148). Catalysed by thymidylate synthase (FAD): thyX (SULC_1339).
(5) dTMP => dTDP. ATP + dTMP <=> ADP + dTDP (R02094, EC 2.7.4.9). Catalysed by dTMP kinase: tmk (SULC_1870), SULC_2190, tmk (SULC_2191).
(6) dTDP <=> dTTP. ATP + dTDP <=> ADP + dTTP (R02093, EC 2.7.4.6). Catalysed by nucleoside-diphosphate kinase: SULC_1246.

Further reactions:
* 3-Ureidopropionate => beta-Alanine. 3-Ureidopropionate + H2O <=> beta-Alanine + CO2 + Ammonia (R00905, EC 3.5.1.6). Catalysed by beta-ureidopropionase / N-carbamoyl-L-amino-acid hydrolase: SULC_0520.
* (R)-3-Ureidoisobutyrate => (R)-3-Amino-2-methylpropanoate. (R)-3-Ureidoisobutyrate + H2O <=> (R)-3-Amino-2-methylpropanoate + CO2 + Ammonia (R04666, EC 3.5.1.6). Catalysed by beta-ureidopropionase / N-carbamoyl-L-amino-acid hydrolase: SULC_0520.
* Uracil => UMP. UMP + Diphosphate <=> Uracil + 5-Phospho-alpha-D-ribose 1-diphosphate (R00966, EC 2.4.2.9). Catalysed by uracil phosphoribosyltransferase: SULC_1249.
* dUMP => dUDP. ATP + dUMP <=> ADP + dUDP (R02098, EC 2.7.4.9). Catalysed by dTMP kinase: tmk, SULC_2190.
* Cytosine => Uracil. Cytosine + H2O <=> Uracil + Ammonia (R00974, EC 3.5.4.1). Catalysed by cytosine/creatinine deaminase: SULC_0574.
* CMP <=> CDP. ATP + CMP <=> ADP + CDP (R00512, EC 2.7.4.25). Catalysed by CMP/dCMP kinase: SULC_1776.
* dCMP <=> dCDP. ATP + dCMP <=> ADP + dCDP (R01665, EC 2.7.4.25). Catalysed by CMP/dCMP kinase: SULC_1776.
* 2'-Deoxy-5-hydroxymethylcytidine-5'-diphosphate => 2'-Deoxy-5-hydroxymethylcytidine-5'-triphosphate. 2'-Deoxy-5-hydroxymethylcytidine-5'-diphosphate + ATP <=> 2'-Deoxy-5-hydroxymethylcytidine-5'-triphosphate + ADP (R00139, EC 2.7.4.6). Catalysed by nucleoside-diphosphate kinase: SULC_1246.
* dCTP => dUTP. dCTP + H2O <=> dUTP + Ammonia (R02325, EC 3.5.4.13). Catalysed by dCTP deaminase: SULC_0740, SULC_1206.
* 5-Methylcytosine => Thymine. 5-Methylcytosine + H2O <=> Thymine + Ammonia (R01411, EC 3.5.4.1). Catalysed by cytosine/creatinine deaminase: SULC_0574.

Modules complete in this genome:
* De novo pyrimidine biosynthesis, glutamine (+ PRPP) => UMP (M00051)
* Pyrimidine ribonucleotide biosynthesis, UMP => UDP/UTP,CDP/CTP (M00052)
* Deoxyribonucleotide biosynthesis, ADP/GDP/CDP/UDP => dATP/dGTP/dCTP/dUTP (M00053)
